One subsystem of 2702.147 (emmamglass/bacterialvaginosis_interactions), a genome-scale metabolic model of Gardnerella vaginalis: 3 reactions and 2 genes.
The model file names no subsystems; reactions are grouped by the subsystem or pathway that their identifiers have in BiGG, VMH, KEGG or MetaCyc, so a group may be only a fragment of its pathway.
Gene identifiers with a prefix, such as gva:HMPREF0424_0623, appear to be sequence matches in KEGG and can belong to other species.

1. Acetate Kinase (Ec:2.7.2.1), EC 2.7.2.15
   ATP + Acetate <=> Acetylphosphate + ADP  (cytosol)
   Genes: gva:HMPREF0424_0623

2. Acetyl-Coa:Phosphate Acetyltransferase, EC 2.3.1.8
   Phosphate + Acetyl-CoA <=> CoA + Acetylphosphate  (cytosol)
   Genes: gva:HMPREF0424_0624

3. Cysteamine:oxygen oxidoreductase, EC 1.13.11.19
   Cysteamine + O2 <=> Hypotaurine + H+  (cytosol)

Genes: gva:HMPREF0424_0623, gva:HMPREF0424_0624

Subsystem: Taurine and hypotaurine metabolism